A KEGG organism pathway
Organism: Campylobacter hyointestinalis (Prokaryotes > Bacteria > Campylobacterota > Campylobacter) (part 1 of 5)
The steps and any description are KEGG's general ones. This genome's genes are matched to them by orthology.

Reaction sequence 1
1) Acetyl-[acyl-carrier protein] + Malonyl-[acyl-carrier protein] <=> Acetoacetyl-[acp]. Acetyl-[acyl-carrier protein] + Malonyl-[acyl-carrier protein] <=> Acetoacetyl-[acp] + CO2 + Acyl-carrier protein (R04355, EC 2.3.1.179). Catalysed by 3-oxoacyl-[acyl-carrier-protein] synthase II: fabF (CHH_1374).
2) Acetoacetyl-[acp] <=> (3R)-3-Hydroxybutanoyl-[acyl-carrier protein]. (3R)-3-Hydroxybutanoyl-[acyl-carrier protein] + NADP+ <=> Acetoacetyl-[acp] + NADPH + H+ (R04533, EC 1.1.1.100). Catalysed by 3-oxoacyl-[acyl-carrier protein] reductase: fabG (CHH_1372).
3) (3R)-3-Hydroxybutanoyl-[acyl-carrier protein] <=> But-2-enoyl-[acyl-carrier protein]. (3R)-3-Hydroxybutanoyl-[acyl-carrier protein] <=> But-2-enoyl-[acyl-carrier protein] + H2O (R04428, EC 4.2.1.59). Catalysed by 3-hydroxyacyl-[acyl-carrier-protein] dehydratase: fabZ (CHH_1494).
4) But-2-enoyl-[acyl-carrier protein] <=> Butyryl-[acp]. Butyryl-[acp] + NAD+ <=> But-2-enoyl-[acyl-carrier protein] + NADH + H+ (R04429, EC 1.3.1.9). Catalysed by enoyl-[acyl-carrier protein] reductase I: fabI (CHH_0333). Alternatively: Butyryl-[acp] + NADP+ <=> But-2-enoyl-[acyl-carrier protein] + NADPH + H+ (R04430, EC 1.3.1.10). Catalysed by enoyl-[acyl-carrier protein] reductase I: fabI.
5) Butyryl-[acp] + Malonyl-[acyl-carrier protein] <=> 3-Oxohexanoyl-[acp]. Butyryl-[acp] + Malonyl-[acyl-carrier protein] <=> 3-Oxohexanoyl-[acp] + CO2 + Acyl-carrier protein (R04952, EC 2.3.1.179). Catalysed by 3-oxoacyl-[acyl-carrier-protein] synthase II: fabF.
6) 3-Oxohexanoyl-[acp] <=> (3R)-3-Hydroxyhexanoyl-[acyl-carrier protein]. (3R)-3-Hydroxyhexanoyl-[acyl-carrier protein] + NADP+ <=> 3-Oxohexanoyl-[acp] + NADPH + H+ (R04953, EC 1.1.1.100). Catalysed by 3-oxoacyl-[acyl-carrier protein] reductase: fabG.
7) (3R)-3-Hydroxyhexanoyl-[acyl-carrier protein] <=> trans-Hex-2-enoyl-[acp]. (3R)-3-Hydroxyhexanoyl-[acyl-carrier protein] <=> trans-Hex-2-enoyl-[acp] + H2O (R04954, EC 4.2.1.59). Catalysed by 3-hydroxyacyl-[acyl-carrier-protein] dehydratase: fabZ.
8) trans-Hex-2-enoyl-[acp] <=> Hexanoyl-[acp]. Hexanoyl-[acp] + NAD+ <=> trans-Hex-2-enoyl-[acp] + NADH + H+ (R04955, EC 1.3.1.9). Catalysed by enoyl-[acyl-carrier protein] reductase I: fabI. Alternatively: Hexanoyl-[acp] + NADP+ <=> trans-Hex-2-enoyl-[acp] + NADPH + H+ (R04956, EC 1.3.1.10). Catalysed by enoyl-[acyl-carrier protein] reductase I: fabI.
9) Hexanoyl-[acp] + Malonyl-[acyl-carrier protein] <=> 3-Oxooctanoyl-[acp]. Hexanoyl-[acp] + Malonyl-[acyl-carrier protein] <=> 3-Oxooctanoyl-[acp] + CO2 + Acyl-carrier protein (R04957, EC 2.3.1.179). Catalysed by 3-oxoacyl-[acyl-carrier-protein] synthase II: fabF.
10) 3-Oxooctanoyl-[acp] <=> (3R)-3-Hydroxyoctanoyl-[acyl-carrier protein]. (3R)-3-Hydroxyoctanoyl-[acyl-carrier protein] + NADP+ <=> 3-Oxooctanoyl-[acp] + NADPH + H+ (R04536, EC 1.1.1.100). Catalysed by 3-oxoacyl-[acyl-carrier protein] reductase: fabG.
11) (3R)-3-Hydroxyoctanoyl-[acyl-carrier protein] <=> trans-Oct-2-enoyl-[acp]. (3R)-3-Hydroxyoctanoyl-[acyl-carrier protein] <=> trans-Oct-2-enoyl-[acp] + H2O (R04537, EC 4.2.1.59). Catalysed by 3-hydroxyacyl-[acyl-carrier-protein] dehydratase: fabZ.
12) trans-Oct-2-enoyl-[acp] <=> Octanoyl-[acp]. Octanoyl-[acp] + NAD+ <=> trans-Oct-2-enoyl-[acp] + NADH + H+ (R04958, EC 1.3.1.9). Catalysed by enoyl-[acyl-carrier protein] reductase I: fabI. Alternatively: Octanoyl-[acp] + NADP+ <=> trans-Oct-2-enoyl-[acp] + NADPH + H+ (R04959, EC 1.3.1.10). Catalysed by enoyl-[acyl-carrier protein] reductase I: fabI.
13) Octanoyl-[acp] + Malonyl-[acyl-carrier protein] <=> 3-Oxodecanoyl-[acp]. Octanoyl-[acp] + Malonyl-[acyl-carrier protein] <=> 3-Oxodecanoyl-[acp] + CO2 + Acyl-carrier protein (R04960, EC 2.3.1.179). Catalysed by 3-oxoacyl-[acyl-carrier-protein] synthase II: fabF.
14) 3-Oxodecanoyl-[acp] <=> (3R)-3-Hydroxydecanoyl-[acyl-carrier protein]. (3R)-3-Hydroxydecanoyl-[acyl-carrier protein] + NADP+ <=> 3-Oxodecanoyl-[acp] + NADPH (R04534, EC 1.1.1.100). Catalysed by 3-oxoacyl-[acyl-carrier protein] reductase: fabG.
15) (3R)-3-Hydroxydecanoyl-[acyl-carrier protein] <=> trans-Dec-2-enoyl-[acp]. (3R)-3-Hydroxydecanoyl-[acyl-carrier protein] <=> trans-Dec-2-enoyl-[acp] + H2O (R04535, EC 4.2.1.59). Catalysed by 3-hydroxyacyl-[acyl-carrier-protein] dehydratase: fabZ.
16) trans-Dec-2-enoyl-[acp] <=> Decanoyl-[acp]. Decanoyl-[acp] + NAD+ <=> trans-Dec-2-enoyl-[acp] + NADH + H+ (R04961, EC 1.3.1.9). Catalysed by enoyl-[acyl-carrier protein] reductase I: fabI. Alternatively: Decanoyl-[acp] + NADP+ <=> trans-Dec-2-enoyl-[acp] + NADPH + H+ (R04962, EC 1.3.1.10). Catalysed by enoyl-[acyl-carrier protein] reductase I: fabI.
17) Decanoyl-[acp] + Malonyl-[acyl-carrier protein] <=> 3-Oxododecanoyl-[acp]. Decanoyl-[acp] + Malonyl-[acyl-carrier protein] <=> 3-Oxododecanoyl-[acp] + CO2 + Acyl-carrier protein (R04963, EC 2.3.1.179). Catalysed by 3-oxoacyl-[acyl-carrier-protein] synthase II: fabF.
18) 3-Oxododecanoyl-[acp] <=> (3R)-3-Hydroxydodecanoyl-[acyl-carrier protein]. (3R)-3-Hydroxydodecanoyl-[acyl-carrier protein] + NADP+ <=> 3-Oxododecanoyl-[acp] + NADPH + H+ (R04964, EC 1.1.1.100). Catalysed by 3-oxoacyl-[acyl-carrier protein] reductase: fabG.
19) (3R)-3-Hydroxydodecanoyl-[acyl-carrier protein] <=> trans-Dodec-2-enoyl-[acp]. (3R)-3-Hydroxydodecanoyl-[acyl-carrier protein] <=> trans-Dodec-2-enoyl-[acp] + H2O (R04965, EC 4.2.1.59). Catalysed by 3-hydroxyacyl-[acyl-carrier-protein] dehydratase: fabZ.
20) trans-Dodec-2-enoyl-[acp] <=> Dodecanoyl-[acyl-carrier protein]. Dodecanoyl-[acyl-carrier protein] + NAD+ <=> trans-Dodec-2-enoyl-[acp] + NADH + H+ (R04724, EC 1.3.1.9). Catalysed by enoyl-[acyl-carrier protein] reductase I: fabI. Alternatively: Dodecanoyl-[acyl-carrier protein] + NADP+ <=> trans-Dodec-2-enoyl-[acp] + NADPH + H+ (R04725, EC 1.3.1.10). Catalysed by enoyl-[acyl-carrier protein] reductase I: fabI.
21) Dodecanoyl-[acyl-carrier protein] + Malonyl-[acyl-carrier protein] <=> 3-Oxotetradecanoyl-[acp]. Dodecanoyl-[acyl-carrier protein] + Malonyl-[acyl-carrier protein] <=> 3-Oxotetradecanoyl-[acp] + CO2 + Acyl-carrier protein (R04726, EC 2.3.1.179). Catalysed by 3-oxoacyl-[acyl-carrier-protein] synthase II: fabF.
22) 3-Oxotetradecanoyl-[acp] <=> (3R)-3-Hydroxytetradecanoyl-[acyl-carrier protein]. (3R)-3-Hydroxytetradecanoyl-[acyl-carrier protein] + NADP+ <=> 3-Oxotetradecanoyl-[acp] + NADPH + H+ (R04566, EC 1.1.1.100). Catalysed by 3-oxoacyl-[acyl-carrier protein] reductase: fabG.
23) (3R)-3-Hydroxytetradecanoyl-[acyl-carrier protein] <=> trans-Tetradec-2-enoyl-[acp]. (3R)-3-Hydroxytetradecanoyl-[acyl-carrier protein] <=> trans-Tetradec-2-enoyl-[acp] + H2O (R04568, EC 4.2.1.59). Catalysed by 3-hydroxyacyl-[acyl-carrier-protein] dehydratase: fabZ.
24) trans-Tetradec-2-enoyl-[acp] <=> Tetradecanoyl-[acp]. Tetradecanoyl-[acp] + NAD+ <=> trans-Tetradec-2-enoyl-[acp] + NADH + H+ (R04966, EC 1.3.1.9). Catalysed by enoyl-[acyl-carrier protein] reductase I: fabI. Alternatively: Tetradecanoyl-[acp] + NADP+ <=> trans-Tetradec-2-enoyl-[acp] + NADPH + H+ (R04967, EC 1.3.1.10). Catalysed by enoyl-[acyl-carrier protein] reductase I: fabI.
25) Tetradecanoyl-[acp] + Malonyl-[acyl-carrier protein] <=> 3-Oxohexadecanoyl-[acp]. Tetradecanoyl-[acp] + Malonyl-[acyl-carrier protein] <=> 3-Oxohexadecanoyl-[acp] + CO2 + Acyl-carrier protein (R04968, EC 2.3.1.179). Catalysed by 3-oxoacyl-[acyl-carrier-protein] synthase II: fabF.
26) 3-Oxohexadecanoyl-[acp] <=> (3R)-3-Hydroxypalmitoyl-[acyl-carrier protein]. (3R)-3-Hydroxypalmitoyl-[acyl-carrier protein] + NADP+ <=> 3-Oxohexadecanoyl-[acp] + NADPH + H+ (R04543, EC 1.1.1.100). Catalysed by 3-oxoacyl-[acyl-carrier protein] reductase: fabG.
27) (3R)-3-Hydroxypalmitoyl-[acyl-carrier protein] <=> trans-Hexadec-2-enoyl-[acp]. (3R)-3-Hydroxypalmitoyl-[acyl-carrier protein] <=> trans-Hexadec-2-enoyl-[acp] + H2O (R04544, EC 4.2.1.59). Catalysed by 3-hydroxyacyl-[acyl-carrier-protein] dehydratase: fabZ.
28) trans-Hexadec-2-enoyl-[acp] <=> Hexadecanoyl-[acp]. Hexadecanoyl-[acp] + NAD+ <=> trans-Hexadec-2-enoyl-[acp] + NADH + H+ (R04969, EC 1.3.1.9). Catalysed by enoyl-[acyl-carrier protein] reductase I: fabI. Alternatively: Hexadecanoyl-[acp] + NADP+ <=> trans-Hexadec-2-enoyl-[acp] + NADPH + H+ (R04970, EC 1.3.1.10). Catalysed by enoyl-[acyl-carrier protein] reductase I: fabI.

Reaction sequence 2
1) Pyruvate <=> (S)-2-Acetolactate. (S)-2-Acetolactate + CO2 <=> 2 Pyruvate (R00226, EC 2.2.1.6). Catalysed by acetolactate synthase I/II/III large subunit: ilvI (CHH_0751); acetolactate synthase I/III small subunit: ilvH (CHH_0752).
2) (S)-2-Acetolactate <=> 3-Hydroxy-3-methyl-2-oxobutanoic acid (R05071, EC 1.1.1.86). Catalysed by ketol-acid reductoisomerase: ilvC (CHH_0633).
3) 3-Hydroxy-3-methyl-2-oxobutanoic acid => (R)-2,3-Dihydroxy-3-methylbutanoate. (R)-2,3-Dihydroxy-3-methylbutanoate + NADP+ <=> 3-Hydroxy-3-methyl-2-oxobutanoic acid + NADPH + H+ (R04440, EC 1.1.1.86). Catalysed by ketol-acid reductoisomerase: ilvC.
  Alternative to steps 2-3: (S)-2-Acetolactate => (R)-2,3-Dihydroxy-3-methylbutanoate. (R)-2,3-Dihydroxy-3-methylbutanoate + NADP+ <=> (S)-2-Acetolactate + NADPH + H+ (R04439, EC 1.1.1.86). Catalysed by ketol-acid reductoisomerase: ilvC.
4) (R)-2,3-Dihydroxy-3-methylbutanoate <=> 3-Methyl-2-oxobutanoic acid. (R)-2,3-Dihydroxy-3-methylbutanoate <=> 3-Methyl-2-oxobutanoic acid + H2O (R04441, EC 4.2.1.9). Catalysed by dihydroxy-acid dehydratase: ilvD (CHH_1734).
5) 3-Methyl-2-oxobutanoic acid <=> L-Valine. L-Valine + 2-Oxoglutarate <=> 3-Methyl-2-oxobutanoic acid + L-Glutamate (R01214, EC 2.6.1.42). Catalysed by branched-chain amino acid aminotransferase: ilvE (CHH_0297).
6) New starting compound: 2-Oxobutanoate <=> (S)-2-Aceto-2-hydroxybutanoate. Pyruvate + 2-Oxobutanoate <=> (S)-2-Aceto-2-hydroxybutanoate + CO2 (R08648, EC 2.2.1.6). Catalysed by acetolactate synthase I/II/III large subunit: ilvI; acetolactate synthase I/III small subunit: ilvH.
7) (S)-2-Aceto-2-hydroxybutanoate <=> (R)-3-Hydroxy-3-methyl-2-oxopentanoate (R05069, EC 1.1.1.86). Catalysed by ketol-acid reductoisomerase: ilvC.
8) (R)-3-Hydroxy-3-methyl-2-oxopentanoate => (R)-2,3-Dihydroxy-3-methylpentanoate. (R)-2,3-Dihydroxy-3-methylpentanoate + NADP+ <=> (R)-3-Hydroxy-3-methyl-2-oxopentanoate + NADPH + H+ (R05068, EC 1.1.1.86). Catalysed by ketol-acid reductoisomerase: ilvC.
9) (R)-2,3-Dihydroxy-3-methylpentanoate <=> (S)-3-Methyl-2-oxopentanoic acid. (R)-2,3-Dihydroxy-3-methylpentanoate <=> (S)-3-Methyl-2-oxopentanoic acid + H2O (R05070, EC 4.2.1.9). Catalysed by dihydroxy-acid dehydratase: ilvD.
10) (S)-3-Methyl-2-oxopentanoic acid <=> L-Isoleucine. L-Isoleucine + 2-Oxoglutarate <=> (S)-3-Methyl-2-oxopentanoic acid + L-Glutamate (R02199, EC 2.6.1.42). Catalysed by branched-chain amino acid aminotransferase: ilvE.

Reaction sequence 3
1) 5-Phospho-alpha-D-ribose 1-diphosphate <=> 1-(5-Phospho-D-ribosyl)-ATP. 1-(5-Phospho-D-ribosyl)-ATP + Diphosphate <=> ATP + 5-Phospho-alpha-D-ribose 1-diphosphate (R01071, EC 2.4.2.17). Catalysed by ATP phosphoribosyltransferase: hisG(S) (CHH_0609).
2) 1-(5-Phospho-D-ribosyl)-ATP <=> Phosphoribosyl-AMP. 1-(5-Phospho-D-ribosyl)-ATP + H2O <=> Phosphoribosyl-AMP + Diphosphate (R04035, EC 3.6.1.31). Catalysed by phosphoribosyl-AMP cyclohydrolase / phosphoribosyl-ATP pyrophosphohydrolase: hisIE (CHH_0295).
3) Phosphoribosyl-AMP <=> 5-(5-Phospho-D-ribosylaminoformimino)-1-(5-phosphoribosyl)-imidazole-4-carboxamide. Phosphoribosyl-AMP + H2O <=> 5-(5-Phospho-D-ribosylaminoformimino)-1-(5-phosphoribosyl)-imidazole-4-carboxamide (R04037, EC 3.5.4.19). Catalysed by phosphoribosyl-AMP cyclohydrolase / phosphoribosyl-ATP pyrophosphohydrolase: hisIE.
4) 5-(5-Phospho-D-ribosylaminoformimino)-1-(5-phosphoribosyl)-imidazole-4-carboxamide <=> N-(5'-Phospho-D-1'-ribulosylformimino)-5-amino-1-(5''-phospho-D-ribosyl)-4-imidazolecarboxamide (R04640, EC 5.3.1.16). Catalysed by phosphoribosylformimino-5-aminoimidazole carboxamide ribotide isomerase: hisA (CHH_1356).
5) N-(5'-Phospho-D-1'-ribulosylformimino)-5-amino-1-(5''-phospho-D-ribosyl)-4-imidazolecarboxamide <=> D-erythro-1-(Imidazol-4-yl)glycerol 3-phosphate. N-(5'-Phospho-D-1'-ribulosylformimino)-5-amino-1-(5''-phospho-D-ribosyl)-4-imidazolecarboxamide + L-Glutamine <=> D-erythro-1-(Imidazol-4-yl)glycerol 3-phosphate + 1-(5'-Phosphoribosyl)-5-amino-4-imidazolecarboxamide + L-Glutamate (R04558, EC 4.3.2.10). Catalysed by imidazole glycerol-phosphate synthase subunit HisF: hisF (CHH_1803); imidazole glycerol-phosphate synthase subunit HisH: hisH (CHH_1357).
6) D-erythro-1-(Imidazol-4-yl)glycerol 3-phosphate <=> 3-(Imidazol-4-yl)-2-oxopropyl phosphate. D-erythro-1-(Imidazol-4-yl)glycerol 3-phosphate <=> 3-(Imidazol-4-yl)-2-oxopropyl phosphate + H2O (R03457, EC 4.2.1.19). Catalysed by imidazoleglycerol-phosphate dehydratase: hisB (CHH_0575).
7) 3-(Imidazol-4-yl)-2-oxopropyl phosphate <=> L-Histidinol phosphate. L-Histidinol phosphate + 2-Oxoglutarate <=> 3-(Imidazol-4-yl)-2-oxopropyl phosphate + L-Glutamate (R03243, EC 2.6.1.9). Catalysed by histidinol-phosphate aminotransferase: hisC (CHH_0261).
8) L-Histidinol phosphate <=> L-Histidinol. L-Histidinol phosphate + H2O <=> L-Histidinol + Orthophosphate (R03013, EC 3.1.3.15). Catalysed by histidinol-phosphatase (PHP family): hisJ (CHH_1128).
9) L-Histidinol <=> L-Histidinal. L-Histidinol + NAD+ <=> L-Histidinal + NADH + H+ (R03012, EC 1.1.1.23). Catalysed by histidinol dehydrogenase: hisD (CHH_1180).
10) L-Histidinal <=> L-Histidine. L-Histidinal + H2O + NAD+ <=> L-Histidine + NADH + H+ (R01163, EC 1.1.1.23). Catalysed by histidinol dehydrogenase: hisD.

Reaction sequence 4
1) L-Aspartate <=> 4-Phospho-L-aspartate. ATP + L-Aspartate <=> ADP + 4-Phospho-L-aspartate (R00480, EC 2.7.2.4). Catalysed by aspartate kinase: lysC (CHH_0644).
2) 4-Phospho-L-aspartate <=> L-Aspartate 4-semialdehyde. L-Aspartate 4-semialdehyde + Orthophosphate + NADP+ <=> 4-Phospho-L-aspartate + NADPH + H+ (R02291, EC 1.2.1.11). Catalysed by aspartate-semialdehyde dehydrogenase: asd (CHH_1500).
3) L-Aspartate 4-semialdehyde <=> (2S,4S)-4-Hydroxy-2,3,4,5-tetrahydrodipicolinate. L-Aspartate 4-semialdehyde + Pyruvate <=> (2S,4S)-4-Hydroxy-2,3,4,5-tetrahydrodipicolinate + H2O (R10147, EC 4.3.3.7). Catalysed by 4-hydroxy-tetrahydrodipicolinate synthase: dapA (CHH_0713).
4) (2S,4S)-4-Hydroxy-2,3,4,5-tetrahydrodipicolinate <=> 2,3,4,5-Tetrahydrodipicolinate. 2,3,4,5-Tetrahydrodipicolinate + NAD+ + H2O <=> (2S,4S)-4-Hydroxy-2,3,4,5-tetrahydrodipicolinate + NADH + H+ (R04198, EC 1.17.1.8). Catalysed by 4-hydroxy-tetrahydrodipicolinate reductase: dapB (CHH_0291). Alternatively: 2,3,4,5-Tetrahydrodipicolinate + NADP+ + H2O <=> (2S,4S)-4-Hydroxy-2,3,4,5-tetrahydrodipicolinate + NADPH + H+ (R04199, EC 1.17.1.8). Catalysed by 4-hydroxy-tetrahydrodipicolinate reductase: dapB.
5) 2,3,4,5-Tetrahydrodipicolinate <=> N-Succinyl-2-L-amino-6-oxoheptanedioate. Succinyl-CoA + 2,3,4,5-Tetrahydrodipicolinate + H2O <=> CoA + N-Succinyl-2-L-amino-6-oxoheptanedioate (R04365, EC 2.3.1.117). Catalysed by 2,3,4,5-tetrahydropyridine-2,6-dicarboxylate N-succinyltransferase: dapD (CHH_1399).
6) N-Succinyl-2-L-amino-6-oxoheptanedioate <=> N-Succinyl-LL-2,6-diaminoheptanedioate. N-Succinyl-LL-2,6-diaminoheptanedioate + 2-Oxoglutarate <=> N-Succinyl-2-L-amino-6-oxoheptanedioate + L-Glutamate (R04475, EC 2.6.1.17). Catalysed by acetylornithine/N-succinyldiaminopimelate aminotransferase: argD (CHH_0787).
7) N-Succinyl-LL-2,6-diaminoheptanedioate <=> LL-2,6-Diaminoheptanedioate. N-Succinyl-LL-2,6-diaminoheptanedioate + H2O <=> Succinate + LL-2,6-Diaminoheptanedioate (R02734, EC 3.5.1.18). Catalysed by succinyl-diaminopimelate desuccinylase: dapE (CHH_1141).
8) LL-2,6-Diaminoheptanedioate <=> meso-2,6-Diaminoheptanedioate (R02735, EC 5.1.1.7). Catalysed by diaminopimelate epimerase: dapF (CHH_1744).
9) meso-2,6-Diaminoheptanedioate <=> L-Lysine. meso-2,6-Diaminoheptanedioate <=> L-Lysine + CO2 (R00451, EC 4.1.1.20). Catalysed by diaminopimelate decarboxylase: lysA (CHH_0264), CHH_1365.

Reaction sequence 5
1) L-Glutamate <=> L-Glutamyl-tRNA(Glu). tRNA(Glu) + L-Glutamate + ATP <=> L-Glutamyl-tRNA(Glu) + Diphosphate + AMP (R05578, EC 6.1.1.17, 6.1.1.24). Catalysed by glutamyl-tRNA synthetase: gltX2 (CHH_1606); nondiscriminating glutamyl-tRNA synthetase: gltX1 (CHH_0407).
2) L-Glutamyl-tRNA(Glu) <=> (S)-4-Amino-5-oxopentanoate. L-Glutamyl-tRNA(Glu) + NADPH + H+ <=> (S)-4-Amino-5-oxopentanoate + tRNA(Glu) + NADP+ (R04109, EC 1.2.1.70). Catalysed by glutamyl-tRNA reductase: hemA (CHH_0863).
3) (S)-4-Amino-5-oxopentanoate <=> 5-Aminolevulinate. 5-Aminolevulinate <=> (S)-4-Amino-5-oxopentanoate (R02272, EC 5.4.3.8). Catalysed by glutamate-1-semialdehyde 2,1-aminomutase: hemL (CHH_0588).
4) 5-Aminolevulinate <=> Porphobilinogen. 2 5-Aminolevulinate <=> Porphobilinogen + 2 H2O (R00036, EC 4.2.1.24). Catalysed by porphobilinogen synthase: hemB (CHH_1620).
5) Porphobilinogen <=> Hydroxymethylbilane. 4 Porphobilinogen + H2O <=> Hydroxymethylbilane + 4 Ammonia (R00084, EC 2.5.1.61). Catalysed by hydroxymethylbilane synthase: hemC (CHH_0866).
6) Hydroxymethylbilane <=> Uroporphyrinogen III. Hydroxymethylbilane <=> Uroporphyrinogen III + H2O (R03165, EC 4.2.1.75). Catalysed by uroporphyrinogen-III synthase: hemD (CHH_1271).
7) Uroporphyrinogen III <=> Coproporphyrinogen III. Uroporphyrinogen III <=> Coproporphyrinogen III + 4 CO2 (R03197, EC 4.1.1.37). Catalysed by uroporphyrinogen decarboxylase: hemE (CHH_1498).
8) Coproporphyrinogen III <=> Protoporphyrinogen IX. Coproporphyrinogen III + 2 S-Adenosyl-L-methionine <=> Protoporphyrinogen IX + 2 CO2 + 2 L-Methionine + 2 5'-Deoxyadenosine (R06895, EC 1.3.98.3). Catalysed by oxygen-independent coproporphyrinogen III oxidase: hemN2 (CHH_1617).
9) Protoporphyrinogen IX <=> Protoporphyrin. Protoporphyrinogen IX + 3 Acceptor <=> Protoporphyrin + 3 Reduced acceptor (R12605, EC 1.3.99.-). Catalysed by protoporphyrinogen IX oxidase: CHH_1694.
10) Protoporphyrin <=> Heme. Protoporphyrin + Fe2+ <=> Heme + 2 H+ (R00310, EC 4.98.1.1). Catalysed by protoporphyrin/coproporphyrin ferrochelatase: hemH (CHH_1095).

Reaction sequence 6
1) Malonyl-[acyl-carrier protein] <=> Malonyl-[acp] methyl ester. S-Adenosyl-L-methionine + Malonyl-[acyl-carrier protein] <=> S-Adenosyl-L-homocysteine + Malonyl-[acp] methyl ester (R09543, EC 2.1.1.197). Catalysed by malonyl-CoA O-methyltransferase: bioC (CHH_0387).
2) Malonyl-[acp] methyl ester <=> 3-Ketoglutaryl-[acp] methyl ester. Malonyl-[acp] methyl ester + Malonyl-[acyl-carrier protein] <=> 3-Ketoglutaryl-[acp] methyl ester + CO2 + Acyl-carrier protein (R10115, EC 2.3.1.179). Catalysed by 3-oxoacyl-[acyl-carrier-protein] synthase II: fabF.
3) 3-Ketoglutaryl-[acp] methyl ester <=> 3-Hydroxyglutaryl-[acp] methyl ester. 3-Ketoglutaryl-[acp] methyl ester + NADPH + H+ <=> 3-Hydroxyglutaryl-[acp] methyl ester + NADP+ (R10116, EC 1.1.1.100). Catalysed by 3-oxoacyl-[acyl-carrier protein] reductase: fabG.
4) 3-Hydroxyglutaryl-[acp] methyl ester <=> Enoylglutaryl-[acp] methyl ester. 3-Hydroxyglutaryl-[acp] methyl ester <=> Enoylglutaryl-[acp] methyl ester + H2O (R10117, EC 4.2.1.59). Catalysed by 3-hydroxyacyl-[acyl-carrier-protein] dehydratase: fabZ.
5) Enoylglutaryl-[acp] methyl ester <=> Glutaryl-[acp] methyl ester. Enoylglutaryl-[acp] methyl ester + NADPH + H+ <=> Glutaryl-[acp] methyl ester + NADP+ (R10118, EC 1.3.1.10). Catalysed by enoyl-[acyl-carrier protein] reductase I: fabI.
6) Glutaryl-[acp] methyl ester <=> 3-Ketopimeloyl-[acp] methyl ester. Glutaryl-[acp] methyl ester + Malonyl-[acyl-carrier protein] <=> 3-Ketopimeloyl-[acp] methyl ester + CO2 + Acyl-carrier protein (R10119, EC 2.3.1.179). Catalysed by 3-oxoacyl-[acyl-carrier-protein] synthase II: fabF.
7) 3-Ketopimeloyl-[acp] methyl ester <=> 3-Hydroxypimeloyl-[acp] methyl ester. 3-Ketopimeloyl-[acp] methyl ester + NADPH + H+ <=> 3-Hydroxypimeloyl-[acp] methyl ester + NADP+ (R10120, EC 1.1.1.100). Catalysed by 3-oxoacyl-[acyl-carrier protein] reductase: fabG.
8) 3-Hydroxypimeloyl-[acp] methyl ester <=> Enoylpimeloyl-[acp] methyl ester. 3-Hydroxypimeloyl-[acp] methyl ester <=> Enoylpimeloyl-[acp] methyl ester + H2O (R10121, EC 4.2.1.59). Catalysed by 3-hydroxyacyl-[acyl-carrier-protein] dehydratase: fabZ.
9) Enoylpimeloyl-[acp] methyl ester <=> Pimeloyl-[acyl-carrier protein] methyl ester. Enoylpimeloyl-[acp] methyl ester + NADPH + H+ <=> Pimeloyl-[acyl-carrier protein] methyl ester + NADP+ (R10122, EC 1.3.1.10). Catalysed by enoyl-[acyl-carrier protein] reductase I: fabI.
10) Pimeloyl-[acyl-carrier protein] methyl ester <=> Pimeloyl-[acyl-carrier protein]. Pimeloyl-[acyl-carrier protein] methyl ester + H2O <=> Pimeloyl-[acyl-carrier protein] + Methanol (R09725, EC 3.1.1.85). Catalysed by pimeloyl-[acyl-carrier protein] methyl ester esterase: CHH_0388.

Reaction sequence 7
1) ADP <=> dADP. dADP + Thioredoxin disulfide + H2O <=> Thioredoxin + ADP (R02017, EC 1.17.4.1). Catalysed by ribonucleoside-diphosphate reductase alpha chain: nrdA (CHH_1809); ribonucleoside-diphosphate reductase beta chain: nrdB (CHH_0070).
2) dADP <=> dATP. ATP + dADP <=> ADP + dATP (R01137, EC 2.7.4.6). Catalysed by nucleoside-diphosphate kinase: ndk (CHH_0238).
3) New starting compound: GDP <=> dGDP. dGDP + Thioredoxin disulfide + H2O <=> GDP + Thioredoxin (R02019, EC 1.17.4.1). Catalysed by ribonucleoside-diphosphate reductase alpha chain: nrdA; ribonucleoside-diphosphate reductase beta chain: nrdB.
4) dGDP <=> dGTP. ATP + dGDP <=> ADP + dGTP (R01857, EC 2.7.4.6). Catalysed by nucleoside-diphosphate kinase: ndk.
5) New starting compound: CDP <=> dCDP. dCDP + Thioredoxin disulfide + H2O <=> Thioredoxin + CDP (R02024, EC 1.17.4.1). Catalysed by ribonucleoside-diphosphate reductase alpha chain: nrdA; ribonucleoside-diphosphate reductase beta chain: nrdB.
6) dCDP <=> dCTP. ATP + dCDP <=> ADP + dCTP (R02326, EC 2.7.4.6). Catalysed by nucleoside-diphosphate kinase: ndk.
7) New starting compound: UDP <=> dUDP. dUDP + Thioredoxin disulfide + H2O <=> Thioredoxin + UDP (R02018, EC 1.17.4.1). Catalysed by ribonucleoside-diphosphate reductase alpha chain: nrdA; ribonucleoside-diphosphate reductase beta chain: nrdB.
8) dUDP <=> dUTP. ATP + dUDP <=> ADP + dUTP (R02331, EC 2.7.4.6). Catalysed by nucleoside-diphosphate kinase: ndk.

Reaction sequence 8
1) Oxaloacetate <=> Phosphoenolpyruvate. ATP + Oxaloacetate <=> ADP + Phosphoenolpyruvate + CO2 (R00341, EC 4.1.1.49). Catalysed by phosphoenolpyruvate carboxykinase (ATP): pckA (CHH_1310).
2) Phosphoenolpyruvate <=> 2-Phospho-D-glycerate. 2-Phospho-D-glycerate <=> Phosphoenolpyruvate + H2O (R00658, EC 4.2.1.11). Catalysed by enolase 1/2/3: eno (CHH_0188).
3) 2-Phospho-D-glycerate <=> 3-Phospho-D-glycerate (R01518, EC 5.4.2.12). Catalysed by 2,3-bisphosphoglycerate-independent phosphoglycerate mutase: pgm (CHH_1370).
4) 3-Phospho-D-glycerate <=> 3-Phospho-D-glyceroyl phosphate. ATP + 3-Phospho-D-glycerate <=> ADP + 3-Phospho-D-glyceroyl phosphate (R01512, EC 2.7.2.3). Catalysed by phosphoglycerate kinase: pgk (CHH_0331).
5) 3-Phospho-D-glyceroyl phosphate <=> D-Glyceraldehyde 3-phosphate. D-Glyceraldehyde 3-phosphate + Orthophosphate + NAD+ <=> 3-Phospho-D-glyceroyl phosphate + NADH + H+ (R01061, EC 1.2.1.12). Catalysed by glyceraldehyde 3-phosphate dehydrogenase (phosphorylating): gapA (CHH_0330).
6) D-Glyceraldehyde 3-phosphate <=> Glycerone phosphate (R01015, EC 5.3.1.1). Catalysed by triosephosphate isomerase (TIM): tpiA (CHH_0332).
7) Glycerone phosphate + D-Glyceraldehyde 3-phosphate <=> D-Fructose 1,6-bisphosphate. D-Fructose 1,6-bisphosphate <=> Glycerone phosphate + D-Glyceraldehyde 3-phosphate (R01068, EC 4.1.2.13). Catalysed by fructose-bisphosphate aldolase, class II: fbaA (CHH_1184).
8) D-Fructose 1,6-bisphosphate <=> D-Fructose 6-phosphate. D-Fructose 1,6-bisphosphate + H2O <=> D-Fructose 6-phosphate + Orthophosphate (R00762, EC 3.1.3.11). Catalysed by fructose-1,6-bisphosphatase I: fbp (CHH_0722).

Reaction sequence 9
1) GTP <=> Formamidopyrimidine nucleoside triphosphate. GTP + H2O <=> Formamidopyrimidine nucleoside triphosphate (R00428, EC 3.5.4.16). Catalysed by GTP cyclohydrolase IA: folE (CHH_1679); GTP cyclohydrolase I: CHH_1122.
2) Formamidopyrimidine nucleoside triphosphate <=> 2,5-Diaminopyrimidine nucleoside triphosphate. Formamidopyrimidine nucleoside triphosphate + H2O <=> 2,5-Diaminopyrimidine nucleoside triphosphate + Formate (R05046, EC 3.5.4.16). Catalysed by GTP cyclohydrolase IA: folE; GTP cyclohydrolase I: CHH_1122.
3) 2,5-Diaminopyrimidine nucleoside triphosphate <=> 2,5-Diamino-6-(5'-triphosphoryl-3',4'-trihydroxy-2'-oxopentyl)-amino-4-oxopyrimidine (R05048, EC 3.5.4.16). Catalysed by GTP cyclohydrolase IA: folE; GTP cyclohydrolase I: CHH_1122.
4) 2,5-Diamino-6-(5'-triphosphoryl-3',4'-trihydroxy-2'-oxopentyl)-amino-4-oxopyrimidine <=> 7,8-Dihydroneopterin 3'-triphosphate. 7,8-Dihydroneopterin 3'-triphosphate + H2O <=> 2,5-Diamino-6-(5'-triphosphoryl-3',4'-trihydroxy-2'-oxopentyl)-amino-4-oxopyrimidine (R04639, EC 3.5.4.16). Catalysed by GTP cyclohydrolase IA: folE; GTP cyclohydrolase I: CHH_1122.
5) 7,8-Dihydroneopterin 3'-triphosphate <=> 6-Carboxy-5,6,7,8-tetrahydropterin. 7,8-Dihydroneopterin 3'-triphosphate + H2O <=> 6-Carboxy-5,6,7,8-tetrahydropterin + Acetaldehyde + Triphosphate (R09959, EC 4.1.2.50). Catalysed by 6-pyruvoyltetrahydropterin/6-carboxytetrahydropterin synthase: queD (CHH_0247).
6) 6-Carboxy-5,6,7,8-tetrahydropterin <=> 7-Carboxy-7-carbaguanine. 6-Carboxy-5,6,7,8-tetrahydropterin <=> 7-Carboxy-7-carbaguanine + Ammonia (R10002, EC 4.3.99.3). Catalysed by 7-carboxy-7-deazaguanine synthase: queE (CHH_0208).
7) 7-Carboxy-7-carbaguanine <=> 7-Cyano-7-carbaguanine. 2 ATP + Ammonia + 7-Carboxy-7-carbaguanine <=> 2 AMP + 2 Diphosphate + 7-Cyano-7-carbaguanine (R09978, EC 6.3.4.20). Catalysed by 7-cyano-7-deazaguanine synthase: queC (CHH_0406).
8) 7-Cyano-7-carbaguanine <=> 7-Aminomethyl-7-carbaguanine. 7-Aminomethyl-7-carbaguanine + 2 NADP+ <=> 7-Cyano-7-carbaguanine + 2 NADPH + 2 H+ (R07605, EC 1.7.1.13). Catalysed by 7-cyano-7-deazaguanine reductase: queF (CHH_0005).

Reaction sequence 10
1) Phosphoenolpyruvate + D-Erythrose 4-phosphate <=> 2-Dehydro-3-deoxy-D-arabino-heptonate 7-phosphate. Phosphoenolpyruvate + D-Erythrose 4-phosphate + H2O <=> 2-Dehydro-3-deoxy-D-arabino-heptonate 7-phosphate + Orthophosphate (R01826, EC 2.5.1.54). Catalysed by 3-deoxy-7-phosphoheptulonate synthase: aroG (CHH_1030).
2) 2-Dehydro-3-deoxy-D-arabino-heptonate 7-phosphate <=> 3-Dehydroquinate. 2-Dehydro-3-deoxy-D-arabino-heptonate 7-phosphate <=> 3-Dehydroquinate + Orthophosphate (R03083, EC 4.2.3.4). Catalysed by 3-dehydroquinate synthase: aroB (CHH_0965).
3) 3-Dehydroquinate <=> 3-Dehydroshikimate. 3-Dehydroquinate <=> 3-Dehydroshikimate + H2O (R03084, EC 4.2.1.10). Catalysed by 3-dehydroquinate dehydratase II: aroD (CHH_1543).
4) 3-Dehydroshikimate <=> Shikimate. Shikimate + NADP+ <=> 3-Dehydroshikimate + NADPH + H+ (R02413, EC 1.1.1.25). Catalysed by shikimate dehydrogenase: aroE (CHH_0622).
5) Shikimate <=> Shikimate 3-phosphate. ATP + Shikimate <=> ADP + Shikimate 3-phosphate (R02412, EC 2.7.1.71). Catalysed by shikimate kinase: aroK (CHH_1346).
6) Shikimate 3-phosphate <=> 5-O-(1-Carboxyvinyl)-3-phosphoshikimate. Phosphoenolpyruvate + Shikimate 3-phosphate <=> Orthophosphate + 5-O-(1-Carboxyvinyl)-3-phosphoshikimate (R03460, EC 2.5.1.19). Catalysed by 3-phosphoshikimate 1-carboxyvinyltransferase: aroA (CHH_1261).
7) 5-O-(1-Carboxyvinyl)-3-phosphoshikimate <=> Chorismate. 5-O-(1-Carboxyvinyl)-3-phosphoshikimate <=> Chorismate + Orthophosphate (R01714, EC 4.2.3.5). Catalysed by chorismate synthase: aroC (CHH_1720).

Reaction sequence 11
1) Oxaloacetate + Acetyl-CoA <=> Citrate. Citrate + CoA <=> Acetyl-CoA + H2O + Oxaloacetate (R00351, EC 2.3.3.1). Catalysed by citrate synthase: gltA (CHH_0165).
2) Citrate <=> Isocitrate. Citrate <=> cis-Aconitate + H2O (R01325, EC 4.2.1.3). Catalysed by aconitate hydratase 2 / 2-methylisocitrate dehydratase: acnB (CHH_0906). Then: Isocitrate <=> cis-Aconitate + H2O (R01900, EC 4.2.1.3). Catalysed by aconitate hydratase 2 / 2-methylisocitrate dehydratase: acnB. Alternatively: Citrate <=> Isocitrate (R01324, EC 4.2.1.3). Catalysed by aconitate hydratase 2 / 2-methylisocitrate dehydratase: acnB.
3) Isocitrate <=> 2-Oxoglutarate. Isocitrate + NADP+ <=> Oxalosuccinate + NADPH + H+ (R01899, EC 1.1.1.42). Catalysed by isocitrate dehydrogenase: icd (CHH_0921). Then: Oxalosuccinate <=> 2-Oxoglutarate + CO2 (R00268, EC 1.1.1.42). Catalysed by isocitrate dehydrogenase: icd. Alternatively: Isocitrate + NADP+ <=> 2-Oxoglutarate + CO2 + NADPH + H+ (R00267, EC 1.1.1.42). Catalysed by isocitrate dehydrogenase: icd.

Name of this pathway: Metabolic pathways - Campylobacter hyointestinalis
KEGG pathway chyo01100
Class: Pathway map
